One subsystem of AGORA2 Enterococcus faecalis ATCC 27959, a genome-scale metabolic model of Enterococcus faecalis ATCC 27959, version 2.01: 3 reactions and 6 genes.

reaction | equation | compartment | EC | gene rule | PMID
Trimetaphosphate hydrolase | H2O + Trimetaphosphate ⇌ H+ + triphosphate(5-) | cytosol | - | WP_002389647.1 | -
triphosphoribosyl-dephospho-CoA synthase | ATP + Dephospho-CoA + H+ ⇌ Adenine + 2-(5-triphosphoribosyl)-3-dephospho-CoA | cytosol | - | UOA_RS09855 or WP_002358353.1 or WP_002356624.1 or UOA_RS12595 | -
Peptide-methionine thioredoxin-disulfide S-oxidoreductase | H2O + Peptide-L-methionine + Oxidized thioredoxin ⇌ Peptide-L-methionine (R)-S-oxide + Reduced thioredoxin | cytosol | - | UOA_RS15720 | -

Genes: WP_002389647.1, UOA_RS09855, WP_002358353.1, WP_002356624.1, UOA_RS12595, UOA_RS15720

Subsystem: Others